Reactions with no subsystem in Bifidobacterium longum (strain DJO10A) (part 2 of 4)
Subsystem of Path2Models BMID000000140948, a genome-scale metabolic model of Bifidobacterium longum (strain DJO10A). It holds 538 reactions and 311 genes.

148. MNXR23934_i, EC 1.3.1.9
   H(+) + NADH(2-) + a trans-octadec-2-enoyl-[acp] ⇌ a stearoyl-[acp] + NAD(+)  (intracellular)

149. MNXR21331_i, EC 1.1.1.35
   H(+) + NADH(2-) + 4-hydroxybenzoyl-acetyl-CoA ⇌ 3-(4-hydroxyphenyl)-3-hydroxy-propionyl-CoA + NAD(+)  (intracellular)
   Genes: MetaCyc_GJB4_74_MONOMER or MetaCyc_GJB4_75_MONOMER

150. MNXR62629_i, EC 1.1.1.35
   H(+) + NADH(2-) + 3-oxohexanoyl-CoA ⇌ (S)-3-hydroxyhexanoyl-CoA + NAD(+)  (intracellular)
   Genes: MetaCyc_GJB4_74_MONOMER or MetaCyc_GJB4_75_MONOMER

151. MNXR62610_i, EC 1.1.1.35
   H(+) + NADH(2-) + 3-oxodecanoyl-CoA ⇌ (S)-3-hydroxydecanoyl-CoA + NAD(+)  (intracellular)
   Genes: MetaCyc_GJB4_74_MONOMER or MetaCyc_GJB4_75_MONOMER

152. MNXR61444_i, EC 1.1.1.211, 1.1.1.35
   H(+) + NADH(2-) + 3-oxo-fatty acyl-CoA(4-) ⇌ a (3S)-3-hydroxyacyl-CoA + NAD(+)  (intracellular)
   Genes: MetaCyc_GJB4_74_MONOMER or MetaCyc_GJB4_75_MONOMER

153. MNXR20333_i, EC 4.2.1.17, 4.2.1.74
   H2O + a trans-2-enoyl-CoA ⇌ a (3S)-3-hydroxyacyl-CoA  (intracellular)
   Genes: MetaCyc_GJB4_74_MONOMER

154. MNXR20609_i, EC 5.1.2.3
   a (3R)-3-hydroxyacyl-CoA ⇌ a (3S)-3-hydroxyacyl-CoA  (intracellular)
   Genes: MetaCyc_GJB4_74_MONOMER

155. MNXR62675_i, EC 1.2.1.-
   H(+) + NADH(2-) + propanoyl-CoA ⇌ CoA + NAD(+) + propanal  (intracellular)
   Genes: MetaCyc_GJB4_1766_MONOMER

156. MNXR37188_i, EC 1.1.1.57
   H(+) + NADH(2-) + keto-D-fructuronate ⇌ D-mannonate + NAD(+)  (intracellular)

157. MNXR22552_i, EC 1.1.1.-
   NADH(2-) + CO(2) + D-ribulose 5-phosphate(2-) ⇌ 6-phosphonatooxy-D-gluconate + NAD(+)  (intracellular)

158. MNXR24110_i, EC 1.8.1.4
   H(+) + NADH(2-) + a [pyruvate dehydrogenase E2 protein] N6-lipoyl-L-lysine ⇌ a [pyruvate dehydrogenase E2 protein] N6-dihydrolipoyl-L-lysine + NAD(+)  (intracellular)
   Genes: MetaCyc_GJB4_854_MONOMER or MetaCyc_GJB4_1814_MONOMER

159. MNXR24111_i, EC 2.3.1.12
   CoA + a [pyruvate dehydrogenase E2 protein] N6-S-acetyldihydrolipoyl-L-lysine ⇌ a [pyruvate dehydrogenase E2 protein] N6-dihydrolipoyl-L-lysine + acetyl-CoA(4-)  (intracellular)
   Genes: MetaCyc_GJB4_1814_MONOMER

160. acetyl-CoA:acetoin O-acetyltransferase, EC 2.3.1.190
   H(+) + NADH(2-) + acetyl-CoA(4-) + acetaldehyde ⇌ CoA + acetoin + NAD(+)  (intracellular)
   Genes: MetaCyc_GJB4_854_MONOMER or MetaCyc_GJB4_1814_MONOMER

161. MNXR26379_i, EC 1.17.1.4
   2 H(+) + NADH(2-) + urate ⇌ 9H-xanthine + H2O + NAD(+)  (intracellular)

162. MNXR22914_i, EC 1.1.1.1
   H(+) + NADH(2-) + 3-methylthiopropanal ⇌ 3-methylthiopropanol + NAD(+)  (intracellular)
   Genes: MetaCyc_GJB4_1766_MONOMER

163. Secondary_alcohol:NAD+ oxidoreductase, EC 1.1.1.1, 1.1.1.-
   H(+) + NADH(2-) + ketone ⇌ a secondary alcohol + NAD(+)  (intracellular)
   Genes: MetaCyc_GJB4_1766_MONOMER

164. MNXR5767_i, EC 1.1.1.-, 1.1.1.41
   H(+) + NADH(2-) + oxalatosuccinate(3-) ⇌ D-threo-isocitrate(3-) + NAD(+)  (intracellular)
   Genes: MetaCyc_GJB4_411_MONOMER

165. MNXR5632_i, EC 1.1.1.-, 1.1.1.42
   H(+) + oxalatosuccinate(3-) + NADPH ⇌ D-threo-isocitrate(3-) + NADP(+)  (intracellular)
   Genes: MetaCyc_GJB4_411_MONOMER

166. MNXR3069_i, EC 1.1.1.42
   D-threo-isocitrate(3-) + NADP(+) ⇌ CO(2) + 2-oxoglutarate + NADPH  (intracellular)
   Genes: MetaCyc_GJB4_411_MONOMER

167. MNXR61606_i, EC 2.6.1.57
   2-oxoglutarate + aromatic amino acid ⇌ L-glutamate + an aromatic oxo-acid  (intracellular)
   Genes: MetaCyc_GJB4_61_MONOMER or MetaCyc_GJB4_1473_MONOMER or MetaCyc_GJB4_1988_MONOMER

168. MNXR63001_i
   L-glutamate + N-acetylglutaminylglutamine amide ⇌ L-glutamine zwitterion + N-acetylglutaminylglutamine  (intracellular)
   Genes: MetaCyc_GJB4_932_MONOMER or MetaCyc_GJB4_1047_MONOMER or MetaCyc_GJB4_1269_MONOMER or MetaCyc_GJB4_1607_MONOMER

169. MNXR63000_i
   H(+) + CoA + H2O + N-acetylglutaminylglutamine ⇌ acetyl-CoA(4-) + 2 L-glutamine zwitterion  (intracellular)

170. MNXR61851_i, EC 2.3.1.9
   CoA + acetoacetyl-CoA ⇌ 2 acetyl-CoA(4-)  (intracellular)

171. MNXR61995_i, EC 2.3.1.16
   CoA + 3-oxo-fatty acyl-CoA(4-) ⇌ acetyl-CoA(4-) + a 2,3,4-saturated fatty acyl CoA  (intracellular)

172. MNXR61858_i, EC 6.2.1.3
   diphosphate(3-) + AMP + a 2,3,4-saturated fatty acyl CoA ⇌ CoA + ATP + a 2,3,4-saturated fatty acid  (intracellular)
   Genes: MetaCyc_GJB4_414_MONOMER or MetaCyc_GJB4_611_MONOMER or MetaCyc_GJB4_1041_MONOMER or MetaCyc_GJB4_1995_MONOMER

173. MNXR64197_i, EC 3.1.2.2
   H2O + a 2,3,4-saturated fatty acyl CoA ⇌ H(+) + CoA + a 2,3,4-saturated fatty acid  (intracellular)

174. MNXR64144_i, EC 1.2.1.-
   H2O + fatty aldehyde + NAD(+) ⇌ 2 H(+) + NADH(2-) + a 2,3,4-saturated fatty acid  (intracellular)
   Genes: MetaCyc_GJB4_910_MONOMER

175. MNXR22348_i
   NADH(2-) + H2O ⇌ (6S)-6beta-hydroxy-1,4,5,6-tetrahydronicotinamide adenine dinucleotide  (intracellular)

176. MNXR22349_i
   NADH(2-) + H2O ⇌ (6R)-6beta-hydroxy-1,4,5,6-tetrahydronicotinamide adenine dinucleotide  (intracellular)

177. MNXR3068_i, EC 1.1.1.286, 1.1.1.41
   D-threo-isocitrate(3-) + NAD(+) ⇌ NADH(2-) + CO(2) + 2-oxoglutarate  (intracellular)
   Genes: MetaCyc_GJB4_411_MONOMER

178. MNXR62231_i
   2-Hydroxymuconate semialdehyde + CO(2) ⇌ H(+) + H(+) + 2-hydroxy-5-carboxymuconate-6-semialdehyde  (intracellular)

179. MNXR21085_i
   H(+) + 2-hydroxy-5-carboxymuconate-6-semialdehyde ⇌ 3,4-dihydroxybenzoate + dioxygen  (intracellular)

180. MNXR22215_i
   2 Fe(2+) + 2 dioxygen ⇌ 2 Fe(3+) + 2 superoxide  (intracellular)

181. MNXR62621_i
   H(+) + Fe(2+) + hydrogen peroxide ⇌ Fe(3+) + H2O + hydroxyl  (intracellular)

182. MNXR62372_i
   H(+) + 8-oxo-dGTP ⇌ dGTP(3-) + hydroxyl  (intracellular)

183. MNXR62371_i
   H(+) + 8-oxo-GTP ⇌ GTP + hydroxyl  (intracellular)

184. MNXR24366_i
   H2O + dGTP(3-) + an oxidized flavodoxin ⇌ a reduced flavodoxin + GTP  (intracellular)

185. MNXR24365_i
   H2O + dATP + an oxidized flavodoxin ⇌ ATP + a reduced flavodoxin  (intracellular)

186. MNXR49917_i, EC 1.97.1.4
   S-adenosyl-L-methionine + a reduced flavodoxin + a [formate C acetyltransferase]-glycine ⇌ a [formate C acetyltransferase]-glycin -2-yl radical + a flavodoxin semiquinone + 5'-deoxyadenosine + L-methionine zwitterion  (intracellular)
   Genes: MetaCyc_GJB4_714_MONOMER

187. MNXR49860_i, EC 2.8.1.-
   H(+) + S-adenosyl-L-homocysteine + 5'-deoxyadenosine + L-methionine zwitterion + an unsulfurated sulfur acceptor + 2-methylthio-N-6-isopentyl adenosine-37 tRNA ⇌ 2 S-adenosyl-L-methionine + N-6-isopentyl adenosine-37 tRNA + S-sulfanyl-[acceptor]  (intracellular)
   Genes: MetaCyc_GJB4_285_MONOMER

188. MNXR49618_i
   an L-cysteine desulfurase + S-sulfanyl-[acceptor] ⇌ an [L-cysteine desulfurase]-S-sulfanyl-L-cysteine + a sulfur acceptor  (intracellular)
   Genes: MetaCyc_GJB4_253_MONOMER

189. MNXR24160_i, EC 2.8.1.7
   L-cysteine zwitterion + an L-cysteine desulfurase ⇌ L-alanine zwitterion + an [L-cysteine desulfurase]-S-sulfanyl-L-cysteine  (intracellular)
   Genes: MetaCyc_GJB4_253_MONOMER

190. MNXR22265_i
   AMP + an L-cysteine desulfurase + a thiocarboxy-adenylated-[ThiS-Protein] ⇌ an [L-cysteine desulfurase]-S-sulfanyl-L-cysteine + a carboxy-adenylated-[ThiS sulfur-carrier protein]  (intracellular)

191. MNXR24016_i
   a ThiI sulfur-carrier protein + AMP + a thiocarboxy-adenylated-[ThiS-Protein] ⇌ a [ThiI sulfur-carrier protein]-S-sulfanylcysteine + a carboxy-adenylated-[ThiS sulfur-carrier protein]  (intracellular)

192. MNXR49832_i, EC 2.8.1.7
   L-cysteine zwitterion + a [ThiI sulfur-carrier protein]-L-cysteine ⇌ a [ThiI sulfur-carrier protein]-S-sulfanylcysteine + L-alanine zwitterion  (intracellular)
   Genes: MetaCyc_GJB4_253_MONOMER

193. MNXR62633_i, EC 2.8.1.7
   H(+) + L-cysteine zwitterion + a sulfur acceptor ⇌ L-alanine zwitterion + S-sulfanyl-[acceptor]  (intracellular)
   Genes: MetaCyc_GJB4_253_MONOMER

194. MNXR24150_i, EC 4.4.1.-
   H2O + 3-sulfino-L-alanine ⇌ L-alanine zwitterion + HSO(3)(-)  (intracellular)
   Genes: MetaCyc_GJB4_253_MONOMER

195. O3-acetyl-L-serine:thiosulfate 2-amino-2-carboxyethyltransferase (reducing, L-cysteine-forming), EC 2.5.1.47, 2.5.1.49, 4.2.99.8
   H(+) + thioredoxin + trioxidosulfanidosulfate(1-) + O-acetyl-L-serine zwitterion ⇌ thioredoxin disulfide + acetate + L-cysteine zwitterion + HSO(3)(-)  (intracellular)
   Genes: BLD_0674

196. citrate oxaloacetate-lyase (forming acetate from the pro-S carboxymethyl group of citrate), EC 4.1.3.6
   citrate ⇌ acetate + oxaloacetate  (intracellular)
   Genes: BLD_1911

197. O3-Acetyl-L-serine acetate-lyase (adding hydrogen sulfide), EC 2.5.1.47
   2 H(+) + acetate + L-selenocysteine zwitterion ⇌ H(+) + O-acetyl-L-serine zwitterion + hydrogen selenide  (intracellular)
   Genes: MetaCyc_GJB4_944_MONOMER

198. MNXR23977_i, EC 2.3.1.187
   malonate(2-) + a malonate decarboxylase (acetyl form) ⇌ acetate + a malonate decarboxylase (malonyl form)  (intracellular)

199. MNXR23978_i, EC 4.1.1.87
   H(+) + a malonate decarboxylase (malonyl form) ⇌ CO(2) + a malonate decarboxylase (acetyl form)  (intracellular)

200. MNXR63219_i
   H(+) + a 2(R)-hydroperoxy fatty acid ⇌ CO(2) + H2O + fatty aldehyde  (intracellular)

201. MNXR63220_i, EC 1.2.1.3
   H2O + fatty aldehyde + NAD(+) ⇌ H(+) + NADH(2-) + fatty acid anion  (intracellular)
   Genes: MetaCyc_GJB4_910_MONOMER

202. Acyl phosphate phosphohydrolase, EC 3.6.1.7
   H(+) + fatty acid anion + phosphate ⇌ acyl monophosphate + H2O  (intracellular)
   Genes: MetaCyc_GJB4_158_MONOMER

203. Monocarboxylic acid amide amidohydrolase, EC 3.5.1.4
   H2O + monocarboxylic acid amide ⇌ H(+) + NH4(+) + fatty acid anion  (intracellular)
   Genes: MetaCyc_GJB4_533_MONOMER

204. MNXR61872_i, EC 3.5.1.14
   H2O + an N-acylated aliphatic-L-amino acid ⇌ fatty acid anion + an aliphatic L-amino acid  (intracellular)
   Genes: MetaCyc_GJB4_718_MONOMER

205. Acyl-CoA hydrolase, EC 3.1.2.18, 3.1.2.19, 3.1.2.20
   H2O + acyl-CoA ⇌ H(+) + CoA + fatty acid anion  (intracellular)
   Genes: MetaCyc_GJB4_1921_MONOMER

206. MNXR21503_i
   H(+) + NADH(2-) + 3-dehydrocholate ⇌ isocholate + NAD(+)  (intracellular)

207. MNXR21100_i, EC 1.1.1.1
   H(+) + NADH(2-) + 3-methoxy-4-hydroxyphenylglycolaldehyde ⇌ 3-methoxy-4-hydroxyphenylglycol + NAD(+)  (intracellular)
   Genes: MetaCyc_GJB4_1766_MONOMER

208. MNXR21502_i, EC 1.1.1.-
   H(+) + NADH(2-) + 3-dehydrocholate ⇌ cholate + NAD(+)  (intracellular)

209. 3alpha,7alpha,12alpha-trihydroxy-5beta-cholanate:NADP+ 12-oxidoreductase, EC 1.1.1.176
   H(+) + 3alpha,7alpha-dihydroxy-12-oxo-5beta-cholanate + NADPH ⇌ cholate + NADP(+)  (intracellular)

210. 3alpha,7alpha,12alpha-Trihydroxy-5beta-cholanate:NAD+ 7-oxidoreductase, EC 1.1.1.159
   H(+) + NADH(2-) + 3alpha,12alpha-dihydroxy-7-oxo-5beta-cholanate ⇌ cholate + NAD(+)  (intracellular)
   Genes: MetaCyc_GJB4_1350_MONOMER

211. RXN66-478
   phytol + NAD(+) ⇌ phytenal: C20H38O + NADH(2-) + H(+)  (intracellular)
   Genes: MetaCyc_GJB4_1766_MONOMER

212. 3-Methylbutanol:NAD(P) oxidoreductase, EC 1.1.1.1, 1.1.1.265
   H(+) + NADH(2-) + 3-methylbutanal ⇌ isoamylol + NAD(+)  (intracellular)
   Genes: MetaCyc_GJB4_1766_MONOMER

213. MNXR22689_i, EC 1.1.1.1
   H(+) + NADH(2-) + 3-indoleglycolaldehyde ⇌ NAD(+) + indole-3-glycol  (intracellular)
   Genes: MetaCyc_GJB4_1766_MONOMER

214. MNXR22908_i, EC 1.1.1.1
   H(+) + NADH(2-) + 2-methylbutanal ⇌ 2-methylbutan-1-ol + NAD(+)  (intracellular)
   Genes: MetaCyc_GJB4_1766_MONOMER

215. MNXR23954_i, EC 1.3.1.9
   H(+) + NADH(2-) + a trans hexadecenoyl-[acp] ⇌ a palmitoyl-[acp] + NAD(+)  (intracellular)

216. MNXR38007_i, EC 2.3.1.51
   1-palmitoyl-sn-glycerol 3-phosphate + a palmitoyl-[acp] ⇌ dipalmitoyl phosphatidate + holo-[acyl-carrier protein]  (intracellular)

217. MNXR63809_i, EC 2.3.1.-
   holo-[acyl-carrier protein] + malonyl-CoA ⇌ CoA + a malonate decarboxylase (malonyl form)  (intracellular)
   Genes: MetaCyc_GJB4_1690_MONOMER

218. MNXR37887_i, EC 3.1.2.14
   H2O + a palmitoyl-[acp] ⇌ H(+) + palmitate + holo-[acyl-carrier protein]  (intracellular)

219. MNXR37882_i, EC 2.3.1.41
   CO(2) + a 3-oxo-decanoyl-[acp] + holo-[acyl-carrier protein] ⇌ an octanoyl-[acp] + a malonyl-[acp]  (intracellular)

220. MNXR23950_i, EC 1.3.1.9
   H(+) + NADH(2-) + a trans oct-2-enoyl-[acp] ⇌ an octanoyl-[acp] + NAD(+)  (intracellular)

221. MNXR24001_i, EC 1.2.1.3
   H2O + NAD(+) + 3-dimethylsulfoniopropionaldehyde ⇌ 2 H(+) + NADH(2-) + S,S-dimethyl-beta-propiothetin  (intracellular)
   Genes: MetaCyc_GJB4_910_MONOMER

222. MNXR21032_i, EC 1.1.1.1
   H(+) + NADH(2-) + (5-hydroxyindol-3-yl)acetaldehyde ⇌ NAD(+) + 5-hydroxytryptophol  (intracellular)
   Genes: MetaCyc_GJB4_1766_MONOMER

223. MNXR23952_i, EC 1.3.1.9
   H(+) + NADH(2-) + a trans dodec-2-enoyl-[acp] ⇌ a dodecanoyl-[acp] + NAD(+)  (intracellular)

224. MNXR62414_i, EC 1.2.1.3
   2 H(+) + NADH(2-) + (2-trans-6-trans)-farnesoate ⇌ (2E,6E)-farnesal + H2O + NAD(+)  (intracellular)
   Genes: MetaCyc_GJB4_910_MONOMER

225. RXN66-479
   phytenal: C20H38O + NAD(+) + H2O ⇌ phytenate: C20H37O2 + NADH(2-) + 2 H(+)  (intracellular)

226. RXN66-480
   phytenate: C20H37O2 + ATP + CoA ⇌ phytenoyl-CoA: C41H68N7O17P3S + AMP + diphosphate(3-)  (intracellular)
   Genes: MetaCyc_GJB4_414_MONOMER or MetaCyc_GJB4_611_MONOMER or MetaCyc_GJB4_1041_MONOMER or MetaCyc_GJB4_1995_MONOMER

227. MNXR24844_i, EC 2.7.7.72
   ATP + a tRNA precursor + 2 CTP(3-) ⇌ 3 diphosphate(3-) + a tRNA containing a 3' CCA end  (intracellular)
   Genes: MetaCyc_GJB4_1497_MONOMER

228. Deoxynucleoside triphosphate:DNA deoxynucleotidyltransferase, EC 2.7.7.31, 2.7.7.49, 2.7.7.7
   2'-deoxyribonucleoside triphosphate + DNA ⇌ diphosphate(3-) + DNA  (intracellular)
   Genes: MetaCyc_GJB4_88_MONOMER or MetaCyc_GJB4_146_MONOMER or MetaCyc_GJB4_342_MONOMER or MetaCyc_GJB4_764_MONOMER or MetaCyc_GJB4_973_MONOMER or MetaCyc_GJB4_1318_MONOMER or MetaCyc_GJB4_1333_MONOMER or MetaCyc_GJB4_1483_MONOMER or MetaCyc_GJB4_1177_MONOMER

229. MNXR61738_i, EC 3.2.2.21
   DNA + an alkylated nucleobase ⇌ an alkylated DNA + H2O  (intracellular)
   Genes: MetaCyc_GJB4_756_MONOMER

230. MNXR61655_i, EC 3.1.26.4
   H2O + a RNA-DNA hybrid ⇌ DNA + a nucleoside monophosphate  (intracellular)
   Genes: MetaCyc_GJB4_1052_MONOMER

231. MNXR37944_i, EC 3.1.13.1
   a tRNA precursor with a 5' extension and a long 3' trailer ⇌ a tRNA precursor with a 5' extension + a nucleoside monophosphate  (intracellular)

232. MNXR37999_i, EC 2.7.7.56
   ribonucleoside diphosphate + a tRNA precursor with a 5' extension ⇌ a tRNA precursor with a 5' extension and a short 3' extension + phosphate  (intracellular)
   Genes: MetaCyc_GJB4_1064_MONOMER or MetaCyc_GJB4_1497_MONOMER

233. MNXR24313_i, EC 3.1.26.12
   a polycistronic tRNA precursor ⇌ a tRNA precursor with a 5' extension and a short 3' extension + a polycistronic tRNA precursor  (intracellular)

234. MNXR37998_i, EC 3.1.13.1
   a tRNA precursor with a 5' extension and a long 3' trailer ⇌ a tRNA precursor with a 5' extension and a short 3' extension + a nucleoside monophosphate  (intracellular)
   Genes: MetaCyc_GJB4_1722_MONOMER

235. MNXR19665_i, EC 3.1.26.5
   a tRNA precursor with a 5' extension and a short 3' extension ⇌ a single-stranded RNA + a tRNA precursor with a short 3' extension  (intracellular)
   Genes: MetaCyc_GJB4_1486_MONOMER

236. MNXR24308_i, EC 3.1.26.5
   a tRNA precursor with a 5' extension ⇌ a single-stranded RNA + an uncharged tRNA  (intracellular)
   Genes: MetaCyc_GJB4_1486_MONOMER

237. MNXR19663_i, EC 3.1.26.3
   RNase III mRNA processing substrate ⇌ RNase III processing product mRNA + 2 a single-stranded RNA  (intracellular)
   Genes: MetaCyc_GJB4_1074_MONOMER

238. MNXR38000_i, EC 2.7.7.56
   ribonucleoside diphosphate + an uncharged tRNA ⇌ a tRNA precursor with a short 3' extension + phosphate  (intracellular)
   Genes: MetaCyc_GJB4_1064_MONOMER or MetaCyc_GJB4_1497_MONOMER

239. MNXR38002_i, EC 3.1.13.5
   a tRNA precursor with a short 3' extension ⇌ an uncharged tRNA + a nucleoside monophosphate  (intracellular)
   Genes: MetaCyc_GJB4_712_MONOMER

240. MNXR61637_i, EC 3.1.11.6
   H2O + single-stranded DNA ⇌ a single-stranded oligodeoxyribonucleotide + a nucleoside monophosphate  (intracellular)
   Genes: MetaCyc_GJB4_1997_MONOMER or MetaCyc_GJB4_1998_MONOMER

241. 5'-ribonucleotide phosphohydrolase, EC 3.1.3.31, 3.1.3.5
   H2O + a nucleoside monophosphate ⇌ ribonucleoside + phosphate  (intracellular)
   Genes: MetaCyc_GJB4_15_MONOMER or MetaCyc_GJB4_36_MONOMER

242. MNXR61639_i, EC 3.1.13.3
   H2O + oligonucleotide ⇌ a nucleoside monophosphate  (intracellular)
   Genes: MetaCyc_GJB4_1211_MONOMER or MetaCyc_GJB4_1969_MONOMER

243. MNXR61640_i, EC 3.1.13.5
   a nucleoside monophosphate + polynucleotide ⇌ a tRNA precursor  (intracellular)
   Genes: MetaCyc_GJB4_712_MONOMER

244. MNXR38001_i, EC 3.1.13.5
   a tRNA precursor with a 5' extension and a short 3' extension ⇌ a tRNA precursor with a 5' extension + a nucleoside monophosphate  (intracellular)
   Genes: MetaCyc_GJB4_712_MONOMER

245. MNXR36946_i, EC 3.6.1.19
   H2O + ribonucleoside triphosphate ⇌ H(+) + diphosphate(3-) + a nucleoside monophosphate  (intracellular)
   Genes: MetaCyc_GJB4_1015_MONOMER

246. MNXR36846_i, EC 3.1.11.2
   DNA ⇌ DNA + a nucleoside monophosphate  (intracellular)
   Genes: MetaCyc_GJB4_267_MONOMER

247. MNXR55353_i, EC 6.2.1.3
   diphosphate(3-) + (Z)-15-tetracosenoyl-CoA + AMP ⇌ CoA + ATP + nervonate  (intracellular)
   Genes: MetaCyc_GJB4_414_MONOMER or MetaCyc_GJB4_611_MONOMER or MetaCyc_GJB4_1041_MONOMER or MetaCyc_GJB4_1995_MONOMER

248. MNXR20434_i, EC 2.7.7.42
   ATP + a glutamine synthase ⇌ diphosphate(3-) + adenylyl-glutamine synthase  (intracellular)
   Genes: MetaCyc_GJB4_554_MONOMER

249. RXN66-484
   pristanate + CoA + ATP ⇌ pristanoyl-CoA + diphosphate(3-) + AMP  (intracellular)
   Genes: MetaCyc_GJB4_414_MONOMER or MetaCyc_GJB4_611_MONOMER or MetaCyc_GJB4_1041_MONOMER or MetaCyc_GJB4_1995_MONOMER

250. MNXR2041_i, EC 6.2.1.2, 6.2.1.3
   diphosphate(3-) + AMP + octanoyl-CoA(4-) ⇌ CoA + ATP + octanoate  (intracellular)
   Genes: MetaCyc_GJB4_414_MONOMER or MetaCyc_GJB4_611_MONOMER or MetaCyc_GJB4_1041_MONOMER or MetaCyc_GJB4_1995_MONOMER

251. MNXR1994_i, EC 6.2.1.3
   caprate + CoA + ATP ⇌ diphosphate(3-) + AMP + decanoyl-CoA  (intracellular)
   Genes: MetaCyc_GJB4_414_MONOMER or MetaCyc_GJB4_611_MONOMER or MetaCyc_GJB4_1041_MONOMER or MetaCyc_GJB4_1995_MONOMER

252. MNXR20784_i, EC 6.3.4.5
   H(+) + canavaninosuccinate + diphosphate(3-) + AMP ⇌ O-ureidohomoserine + ATP + L-aspartate(1-)  (intracellular)
   Genes: MetaCyc_GJB4_838_MONOMER

253. MNXR23556_i, EC 2.1.3.-
   carbamoyl phosphate(2-) + L-canaline ⇌ O-ureidohomoserine + phosphate  (intracellular)
   Genes: MetaCyc_GJB4_840_MONOMER

254. MNXR36924_i, EC 3.4.13.21
   an L-amino acid + L-aspartate(1-) ⇌ a dipetide with aspartate at N-terminal + H2O  (intracellular)
   Genes: MetaCyc_GJB4_629_MONOMER or MetaCyc_GJB4_1279_MONOMER or MetaCyc_GJB4_1316_MONOMER

255. MNXR2010_i, EC 6.2.1.3
   diphosphate(3-) + AMP + oleoyl-CoA(4-) ⇌ CoA + ATP + oleate  (intracellular)
   Genes: MetaCyc_GJB4_414_MONOMER or MetaCyc_GJB4_611_MONOMER or MetaCyc_GJB4_1041_MONOMER or MetaCyc_GJB4_1995_MONOMER

256. MNXR22988_i, EC 6.2.1.3
   diphosphate(3-) + AMP + acyl-CoA ⇌ CoA + ATP + oleate  (intracellular)
   Genes: MetaCyc_GJB4_414_MONOMER or MetaCyc_GJB4_611_MONOMER or MetaCyc_GJB4_1041_MONOMER or MetaCyc_GJB4_1995_MONOMER

257. MNXR55224_i, EC 2.5.1.74
   H(+) + 1,4-dihydroxy-2-naphthoate + all-trans-Octaprenyl diphosphate ⇌ diphosphate(3-) + CO(2) + 2-demethylmenaquinol-8  (intracellular)
   Genes: MetaCyc_GJB4_1842_MONOMER

258. R03758, EC 1.1.1.103
   2 H(+) + L-2-amino-3-oxobutanoate ⇌ ammonioacetone + CO(2)  (intracellular)

259. MNXR62608_i, EC 4.1.1.32
   CO(2) + phosphoenolpyruvate + IDP ⇌ ITP(3-) + oxaloacetate  (intracellular)
   Genes: MetaCyc_GJB4_1444_MONOMER

260. MNXR64061_i, EC 6.4.1.3
   H(+) + 2-carboxyl-cerotoyl-CoA ⇌ hexacosanoyl-CoA + CO(2)  (intracellular)
   Genes: MetaCyc_GJB4_1688_MONOMER

261. MNXR62031_i, EC 4.1.1.41
   H(+) + (S)-methylmalonyl-CoA ⇌ CO(2) + propanoyl-CoA  (intracellular)
   Genes: MetaCyc_GJB4_1688_MONOMER

262. MNXR63862_i, EC 4.1.1.41
   H(+) + (R)-methylmalonyl-CoA ⇌ CO(2) + propanoyl-CoA  (intracellular)
   Genes: MetaCyc_GJB4_1688_MONOMER

263. MNXR62394_i, EC 1.2.5.1
   H2O + pyruvate + L-glutamine residue ⇌ CO(2) + an ubiquinol + acetate  (intracellular)
   Genes: MetaCyc_GJB4_1814_MONOMER

264. MNXR64189_i, EC 1.3.5.1
   succinate(2-) + L-glutamine residue ⇌ an ubiquinol + fumarate(2-)  (intracellular)
   Genes: MetaCyc_GJB4_700_MONOMER

265. MNXR63948_i, EC 1.3.5.2, 1.3.99.11
   (S)-dihydroorotate + L-glutamine residue ⇌ an ubiquinol + orotate  (intracellular)
   Genes: MetaCyc_GJB4_548_MONOMER or MetaCyc_GJB4_1006_MONOMER or MetaCyc_GJB4_1651_MONOMER

266. MNXR62271_i, EC 1.1.5.5
   ethanol + L-glutamine residue ⇌ an ubiquinol + acetaldehyde  (intracellular)
   Genes: MetaCyc_GJB4_1766_MONOMER

267. MNXR63900_i, EC 1.1.5.3
   L-glutamine residue + sn-glycerol 3-phosphate(2-) ⇌ an ubiquinol + glycerone phosphate  (intracellular)

268. MNXR63891_i, EC 4.1.2.5
   2-amino-3-hydroxybutanoic acid ⇌ glycine + acetaldehyde  (intracellular)
   Genes: MetaCyc_GJB4_813_MONOMER or MetaCyc_GJB4_886_MONOMER

269. MNXR63160_i, EC 3.4.11.2
   H2O + 4-hydroxy-2-nonenal-[Cys-Gly] conjugate ⇌ glycine + 4-hydroxy-2-nonenal-[L-Cys] conjugate  (intracellular)
   Genes: MetaCyc_GJB4_979_MONOMER

270. MNXR36124_i, EC 3.4.11.2
   S-alkyl-L-cysteine + glycine ⇌ a [Cys-Gly]-S-conjugate + H2O  (intracellular)
   Genes: MetaCyc_GJB4_979_MONOMER

271. MNXR22261_i, EC 1.4.3.19
   H(+) + 2-iminoacetate + hydrogen peroxide ⇌ glycine + dioxygen  (intracellular)

272. MNXR20389_i, EC 1.4.4.2
   glycine + a [glycine-cleavage complex H protein] N6-lipoyl-L-lysine ⇌ a [glycine-cleavage complex H protein] N6-aminomethyldihydrolipoyl-L-lysine + CO(2)  (intracellular)

273. MNXR19259_i, EC 1.2.3.13
   2 H(+) + 3-(4-hydroxyphenyl)pyruvate + dioxygen ⇌ CO(2) + H2O + 4-hydroxyphenylacetate  (intracellular)

274. MNXR24112_i, EC 1.2.4.1
   H(+) + pyruvate + a [pyruvate dehydrogenase E2 protein] N6-lipoyl-L-lysine ⇌ CO(2) + a [pyruvate dehydrogenase E2 protein] N6-S-acetyldihydrolipoyl-L-lysine  (intracellular)
   Genes: MetaCyc_GJB4_1814_MONOMER

275. MNXR62612_i
   Thiamine diphosphate + a [pyruvate dehydrogenase E2 protein] N6-S-acetyldihydrolipoyl-L-lysine ⇌ a [pyruvate dehydrogenase E2 protein] N6-lipoyl-L-lysine + 2-Hydroxyethyl-ThPP  (intracellular)
   Genes: MetaCyc_GJB4_1814_MONOMER

276. 2-Acetolactate pyruvate-lyase (carboxylating), EC 2.2.1.6
   pyruvate + 2-Hydroxyethyl-ThPP ⇌ H(+) + 2-acetyllactate + Thiamine diphosphate  (intracellular)
   Genes: BLD_1042 or BLD_1043

277. MNXR57101_i, EC 2.7.6.2
   H(+) + AMP + Thiamine diphosphate ⇌ ATP + thiamine(1+)  (intracellular)
   Genes: MetaCyc_GJB4_239_MONOMER

278. MNXR22505_i, EC 4.3.2.1
   L-canavanine + fumarate(2-) ⇌ canavaninosuccinate  (intracellular)
   Genes: MetaCyc_GJB4_837_MONOMER

279. MNXR52112_i, EC 1.3.5.4
   succinate(2-) + a menaquinone ⇌ a menaquinol + fumarate(2-)  (intracellular)
   Genes: MetaCyc_GJB4_699_MONOMER

280. MNXR63934_i, EC 1.3.5.3
   protoporphyrinogen(2-) + 3 a menaquinone ⇌ 3 a menaquinol + Protoporphyrin  (intracellular)

281. O-acetyl-L-homoserine:methanethiol 3-amino-3-carboxypropyltransferase, EC 2.5.1.49, 4.2.99.10
   H(+) + acetate + L-methionine zwitterion ⇌ methanethiol + O-acetyl-L-homoserine zwitterion  (intracellular)
   Genes: MetaCyc_GJB4_101_MONOMER or MetaCyc_GJB4_694_MONOMER

282. RXN-14007
   1-methylthio-xylulose 5-phosphate: C6H11O7PS + 2 H(+) ⇌ 1-deoxy-D-xylulose 5-phosphate(2-) + methanethiol  (intracellular)

283. R07464
   4-methyl-5-(2-phosphonatooxyethyl)thiazole(2-) ⇌ C15815 + 1-deoxy-D-xylulose 5-phosphate(2-) + L-tyrosine zwitterion  (intracellular)
   Genes: BLD_0807

284. R07465
   2-iminoacetate + C15815 + L-tyrosine zwitterion ⇌ 4-methyl-5-(2-phosphonatooxyethyl)thiazole(2-)  (intracellular)
   Genes: BLD_0807

285. MNXR24802_i, EC 2.8.1.10
   2-iminoacetate + 1-deoxy-D-xylulose 5-phosphate(2-) + a thiocarboxy-adenylated-[ThiS-Protein] ⇌ a ThiS sulfur-carrier protein + 2 H2O + (R,Z)- 2-(2-carboxy-4-methylthiazol-5(2H)-ylidene)ethyl phosphate  (intracellular)
   Genes: MetaCyc_GJB4_835_MONOMER

286. MNXR24017_i, EC 2.7.7.73
   diphosphate(3-) + a carboxy-adenylated-[ThiS sulfur-carrier protein] ⇌ a ThiS sulfur-carrier protein + ATP  (intracellular)

287. MNXR62726_i, EC 6.2.1.3
   diphosphate(3-) + AMP + eicosapentaenoyl-CoA ⇌ CoA + all-cis-5,8,11,14,17-icosapentaenoate + ATP  (intracellular)
   Genes: MetaCyc_GJB4_414_MONOMER or MetaCyc_GJB4_611_MONOMER or MetaCyc_GJB4_1041_MONOMER or MetaCyc_GJB4_1995_MONOMER

288. MNXR62670_i, EC 6.2.1.3
   2 H(+) + 3-oxocholest-4-en-26-oate + CoA + ATP ⇌ diphosphate(3-) + AMP + 3-oxocholest-4-en-26-oyl-CoA  (intracellular)
   Genes: MetaCyc_GJB4_414_MONOMER or MetaCyc_GJB4_611_MONOMER or MetaCyc_GJB4_1041_MONOMER or MetaCyc_GJB4_1995_MONOMER